Alanine and aspartate metabolism in Escherichia coli P0298942 11
Subsystem of AGORA2 Escherichia coli P0298942 11, a genome-scale metabolic model of Escherichia coli P0298942 11, version 2.01. It holds 10 reactions and 13 genes.

- L-alanine <-> D-alanine in the cytosol. Alanine Racemase (EC 5.1.1.1), encoded by 1116148.3.1655.peg or 1116148.3.4777.peg.
- 2 D-alanine + ATP -> ADP + D-Alanyl-D-alanine + H+ + phosphate in the cytosol. D-alanine--D-alanine ligase (EC 6.3.2.4), no gene assigned.
- D-alanine + FAD + H2O -> FADH2 + Ammonium + Pyruvate in the cytosol. D-Amino acid dehydrogenase (EC 1.4.99.1), encoded by ECP029894211_RS16140.
- N(omega)-(L-Arginino)succinate <-> L-arginine + Fumarate in the cytosol. Argininosuccinate Lyase (EC 4.3.2.1), encoded by 1116148.3.1613_25.peg or 1116148.3.4685_26.peg.
- L-aspartate + ATP + L-citrulline -> AMP + N(omega)-(L-Arginino)succinate + H+ + Diphosphate in the cytosol. Argininosuccinate Synthase (EC 6.3.4.5), encoded by 1116148.3.3912_23.peg.
- L-aspartate + ATP + L-glutamine + H2O -> AMP + L-asparagine + L-glutamate + H+ + Diphosphate in the cytosol. Asparagine Synthase (Glutamine-Hydrolysing) (EC 6.3.5.4), encoded by 1116148.3.1059_11.peg.
- L-asparagine + H2O -> L-aspartate + Ammonium in the cytosol. L-Asparagine Amidohydrolase / Cyanoamino Acid Metabolism / Nitrogen Metabolism Ec:3.5.1.1 Ec:3.5.1.38, encoded by 1116148.3.2247_16.peg or 1116148.3.3490_15.peg.
- L-aspartate + ATP + Ammonium -> AMP + L-asparagine + H+ + Diphosphate in the cytosol. asparagine synthetase (EC 6.3.1.1), encoded by 1116148.3.4467.peg.
- L-aspartate -> Fumarate + Ammonium in the cytosol. L-aspartase (EC 4.3.1.1), encoded by ECP029894211_RS01500.
- 2-Oxoglutarate + L-aspartate <-> L-glutamate + Oxaloacetate in the cytosol. Aspartate Transaminase (EC 2.6.1.1), encoded by 1116148.3.1365.peg or 1116148.3.5129.peg.